Cardiolipin Biosynthesis CL(16:0/18:0/16:0/18:1(9Z)) (SMP0027104, PW027981)

Organism: Homo sapiens
Category: Metabolic

Description
Cardiolipin (CL) is an important component of the inner mitochondrial membrane where it constitutes about 20% of the total lipid composition. It is essential for the optimal function of numerous enzymes that are involved in mitochondrial energy metabolism. (Wikipedia) Cardiolipin biosynthesis occurs mainly in the mitochondria, but there also exists an alternative synthesis route for CDP-diacylglycerol that takes place in the endoplasmic reticulum. This second route may supplement this pathway. All membrane-localized enzymes are coloured dark green in the image. First, dihydroxyacetone phosphate (or glycerone phosphate) from glycolysis is used by the cytosolic enzyme glycerol-3-phosphate dehydrogenase [NAD(+)] to synthesize sn-glycerol 3-phosphate. Second, the mitochondrial outer membrane enzyme glycerol-3-phosphate acyltransferase esterifies an acyl-group to the sn-1 position of sn-glycerol 3-phosphate to form 1-acyl-sn-glycerol 3-phosphate (lysophosphatidic acid or LPA). Third, the enzyme 1-acyl-sn-glycerol-3-phosphate acyltransferase converts LPA into phosphatidic acid (PA or 1,2-diacyl-sn-glycerol 3-phosphate) by esterifying an acyl-group to the sn-2 position of the glycerol backbone. PA is then transferred to the inner mitochondrial membrane to continue cardiolipin synthesis. Fourth, magnesium-dependent phosphatidate cytidylyltransferase catalyzes the conversion of PA into CDP-diacylglycerol. Fifth, CDP-diacylglycerol--glycerol-3-phosphate 3-phosphatidyltransferase synthesizes phosphatidylglycerophosphate (PGP). Sixth, phosphatidylglycerophosphatase and protein-tyrosine phosphatase dephosphorylates PGP to form phosphatidylglycerol (PG). Last, cardiolipin synthase catalyzes the synthesis of cardiolipin by transferring a phosphatidyl group from a second CDP-diacylglycerol to PG. It requires a divalent metal cation cofactor.

Proteins
Phosphatidate cytidylyltransferase 2 (CDS2, O95674); Cardiolipin synthase (CRLS1, Q9UJA2); CDP-diacylglycerol--glycerol-3-phosphate 3-phosphatidyltransferase, mitochondrial (PGS1, Q32NB8); Glycerol-3-phosphate acyltransferase 1, mitochondrial (GPAM, Q9HCL2); Glycerol-3-phosphate dehydrogenase [NAD(+)], cytoplasmic (GPD1, P21695); Phosphatidylglycerophosphatase and protein-tyrosine phosphatase 1 (PTPMT1, Q8WUK0); 1-acyl-sn-glycerol-3-phosphate acyltransferase epsilon (AGPAT5, Q9NUQ2)

Metabolites
CDP-DG(16:0/18:0); CDP-DG(16:0/18:1(9Z)); CL(16:0/18:0/16:0/18:1(9Z)); Coenzyme A; Cytidine monophosphate; Cytidine triphosphate; Dihydroxyacetone phosphate; Glycerol 3-phosphate; Hydrogen Ion; LPA(16:0/0:0); NAD; NADH; PA(16:0/18:0); PG(16:0/18:0); PGP(16:0/18:0); Palmityl-CoA; Phosphate; Pyrophosphate; Stearoyl-CoA; Water

Steps
1. NADH + Dihydroxyacetone phosphate + Hydrogen Ion => NAD + Glycerol 3-phosphate; catalysed by Glycerol-3-phosphate dehydrogenase [NAD(+)], cytoplasmic (GPD1)
2. Palmityl-CoA + Glycerol 3-phosphate => Coenzyme A + LPA(16:0/0:0); catalysed by Glycerol-3-phosphate acyltransferase 1, mitochondrial (GPAM)
3. Stearoyl-CoA + LPA(16:0/0:0) => Coenzyme A + PA(16:0/18:0); catalysed by 1-acyl-sn-glycerol-3-phosphate acyltransferase epsilon (AGPAT5)
4. Cytidine triphosphate + PA(16:0/18:0) => CDP-DG(16:0/18:0) + Pyrophosphate; catalysed by Phosphatidate cytidylyltransferase 2 (CDS2); EC 2.7.7.41
5. CDP-DG(16:0/18:0) + Glycerol 3-phosphate => Cytidine monophosphate + PGP(16:0/18:0); catalysed by CDP-diacylglycerol--glycerol-3-phosphate 3-phosphatidyltransferase, mitochondrial (PGS1); EC 2.7.8.5
6. Water + PGP(16:0/18:0) => PG(16:0/18:0) + Phosphate; catalysed by Phosphatidylglycerophosphatase and protein-tyrosine phosphatase 1 (PTPMT1)
7. CDP-DG(16:0/18:1(9Z)) + PG(16:0/18:0) => Cytidine monophosphate + CL(16:0/18:0/16:0/18:1(9Z)); catalysed by Cardiolipin synthase (CRLS1)

Linked pathways
Glycolysis via Dihydroxyacetone phosphate

References
PMID 16678169, PMID 21173190, PMID 22409430, PMID 18238778, PMID 16460752, PMID 24549054, PMID 7772607, PMID 14702039, PMID 17974005